2702.459 (emmamglass/bacterialvaginosis_interactions): Propanoate metabolism
Organism: Gardnerella vaginalis
3 reactions and 3 genes.
The model file names no subsystems; reactions are grouped by the subsystem or pathway that their identifiers have in BiGG, VMH, KEGG or MetaCyc, so a group may be only a fragment of its pathway.
Identifiers like gva:HMPREF0424_0623 are KEGG genes, often of other species, which seem to stand in for this genome's matching genes.

- Propionate + ATP <-> ADP + Propionyl phosphate in the cytosol. ATP:propanoate phosphotransferase (EC 2.7.2.1, 2.7.2.15), encoded by gva:HMPREF0424_0623.
- Phosphate + Propionyl-CoA <-> CoA + Propionyl phosphate in the cytosol. PTAALT-RXN (EC 2.3.1.-, 2.3.1.222, 2.3.1.8), encoded by gva:HMPREF0424_0624.
- CoA + 2-Oxobutyrate <-> Formate + Propionyl-CoA in the cytosol. 2-Oxobutanoate formate lyase (EC 2.3.1.-, 2.3.1.54), encoded by gvg:HMPREF0421_20633.